# Biosynthesis of secondary metabolites - Fusobacterium pseudoperiodonticum
KEGG pathway fpd01110
Organism: Fusobacterium pseudoperiodonticum (Prokaryotes > Bacteria > Fusobacteriota > Fusobacterium)
Derived from the reference map by orthology, which does not show that the pathway is active here.
Class: Pathway map

Valine/isoleucine biosynthesis, pyruvate => valine / 2-oxobutanoate => isoleucine (module M00019, complete in this genome):
1. Pyruvate <=> (S)-2-Acetolactate. (S)-2-Acetolactate + CO2 <=> 2 Pyruvate (R00226, EC 2.2.1.6). Catalysed by acetolactate synthase I/II/III large subunit: ilvB (CTM68_04210); acetolactate synthase I/III small subunit: CTM68_04215.
2. (S)-2-Acetolactate <=> 3-Hydroxy-3-methyl-2-oxobutanoic acid (R05071, EC 1.1.1.86). Catalysed by ketol-acid reductoisomerase: CTM68_04245.
3. 3-Hydroxy-3-methyl-2-oxobutanoic acid <=> (R)-2,3-Dihydroxy-3-methylbutanoate. (R)-2,3-Dihydroxy-3-methylbutanoate + NADP+ <=> 3-Hydroxy-3-methyl-2-oxobutanoic acid + NADPH + H+ (R04440, EC 1.1.1.86). Catalysed by ketol-acid reductoisomerase: CTM68_04245.
* Alternative to steps 2-3: (S)-2-Acetolactate => (R)-2,3-Dihydroxy-3-methylbutanoate. (R)-2,3-Dihydroxy-3-methylbutanoate + NADP+ <=> (S)-2-Acetolactate + NADPH + H+ (R04439, EC 1.1.1.86). Catalysed by ketol-acid reductoisomerase: CTM68_04245.
4. (R)-2,3-Dihydroxy-3-methylbutanoate <=> 3-Methyl-2-oxobutanoic acid. (R)-2,3-Dihydroxy-3-methylbutanoate <=> 3-Methyl-2-oxobutanoic acid + H2O (R04441, EC 4.2.1.9). Catalysed by dihydroxy-acid dehydratase: ilvD (CTM68_04200).
5. 3-Methyl-2-oxobutanoic acid <=> L-Valine. L-Valine + 2-Oxoglutarate <=> 3-Methyl-2-oxobutanoic acid + L-Glutamate (R01214, EC 2.6.1.42). Catalysed by branched-chain amino acid aminotransferase: CTM68_08545.
6. New starting compound: 2-Oxobutanoate <=> (S)-2-Aceto-2-hydroxybutanoate. Pyruvate + 2-Oxobutanoate <=> (S)-2-Aceto-2-hydroxybutanoate + CO2 (R08648, EC 2.2.1.6). Catalysed by acetolactate synthase I/II/III large subunit: ilvB; acetolactate synthase I/III small subunit: CTM68_04215.
7. (S)-2-Aceto-2-hydroxybutanoate <=> (R)-3-Hydroxy-3-methyl-2-oxopentanoate (R05069, EC 1.1.1.86). Catalysed by ketol-acid reductoisomerase: CTM68_04245.
8. (R)-3-Hydroxy-3-methyl-2-oxopentanoate <=> (R)-2,3-Dihydroxy-3-methylpentanoate. (R)-2,3-Dihydroxy-3-methylpentanoate + NADP+ <=> (R)-3-Hydroxy-3-methyl-2-oxopentanoate + NADPH + H+ (R05068, EC 1.1.1.86). Catalysed by ketol-acid reductoisomerase: CTM68_04245.
9. (R)-2,3-Dihydroxy-3-methylpentanoate <=> (S)-3-Methyl-2-oxopentanoic acid. (R)-2,3-Dihydroxy-3-methylpentanoate <=> (S)-3-Methyl-2-oxopentanoic acid + H2O (R05070, EC 4.2.1.9). Catalysed by dihydroxy-acid dehydratase: ilvD.
10. (S)-3-Methyl-2-oxopentanoic acid <=> L-Isoleucine. L-Isoleucine + 2-Oxoglutarate <=> (S)-3-Methyl-2-oxopentanoic acid + L-Glutamate (R02199, EC 2.6.1.42). Catalysed by branched-chain amino acid aminotransferase: CTM68_08545.

Riboflavin biosynthesis, plants and bacteria, GTP => riboflavin/FMN/FAD (module M00125, complete in this genome):
1. GTP <=> 2,5-Diamino-6-(5-phospho-D-ribosylamino)pyrimidin-4(3H)-one. GTP + 4 H2O <=> Formate + 2,5-Diamino-6-(5-phospho-D-ribosylamino)pyrimidin-4(3H)-one + 2 Orthophosphate (R00425, EC 3.5.4.25). Catalysed by 3,4-dihydroxy 2-butanone 4-phosphate synthase / GTP cyclohydrolase II: CTM68_02620.
2. 2,5-Diamino-6-(5-phospho-D-ribosylamino)pyrimidin-4(3H)-one <=> 5-Amino-6-(5'-phosphoribosylamino)uracil. 2,5-Diamino-6-(5-phospho-D-ribosylamino)pyrimidin-4(3H)-one + H2O <=> 5-Amino-6-(5'-phosphoribosylamino)uracil + Ammonia (R03459, EC 3.5.4.26). Catalysed by diaminohydroxyphosphoribosylaminopyrimidine deaminase / 5-amino-6-(5-phosphoribosylamino)uracil reductase: ribD (CTM68_02635).
3. 5-Amino-6-(5'-phosphoribosylamino)uracil <=> 5-Amino-6-(5'-phospho-D-ribitylamino)uracil. 5-Amino-6-(5'-phospho-D-ribitylamino)uracil + NADP+ <=> 5-Amino-6-(5'-phosphoribosylamino)uracil + NADPH + H+ (R03458, EC 1.1.1.193). Catalysed by diaminohydroxyphosphoribosylaminopyrimidine deaminase / 5-amino-6-(5-phosphoribosylamino)uracil reductase: ribD.
4. 5-Amino-6-(5'-phospho-D-ribitylamino)uracil <=> 5-Amino-6-(1-D-ribitylamino)uracil. 5-Amino-6-(5'-phospho-D-ribitylamino)uracil + H2O <=> 5-Amino-6-(1-D-ribitylamino)uracil + Orthophosphate (R07280, EC 3.1.3.104). Catalysed by 5-amino-6-(5-phospho-D-ribitylamino)uracil phosphatase: CTM68_09610.
5. New starting compound: D-Ribulose 5-phosphate <=> L-3,4-Dihydroxybutan-2-one 4-phosphate. D-Ribulose 5-phosphate <=> L-3,4-Dihydroxybutan-2-one 4-phosphate + Formate (R07281, EC 4.1.99.12). Catalysed by 3,4-dihydroxy 2-butanone 4-phosphate synthase / GTP cyclohydrolase II: CTM68_02620.
6. 5-Amino-6-(1-D-ribitylamino)uracil + L-3,4-Dihydroxybutan-2-one 4-phosphate <=> 6,7-Dimethyl-8-(D-ribityl)lumazine. 5-Amino-6-(1-D-ribitylamino)uracil + L-3,4-Dihydroxybutan-2-one 4-phosphate <=> 6,7-Dimethyl-8-(D-ribityl)lumazine + 2 H2O + Orthophosphate (R04457, EC 2.5.1.78). Catalysed by 6,7-dimethyl-8-ribityllumazine synthase: CTM68_02640.
7. 6,7-Dimethyl-8-(D-ribityl)lumazine <=> Riboflavin. 2 6,7-Dimethyl-8-(D-ribityl)lumazine <=> Riboflavin + 5-Amino-6-(1-D-ribitylamino)uracil (R00066, EC 2.5.1.9). Catalysed by riboflavin synthase: CTM68_02625.
8. Riboflavin <=> FMN. ATP + Riboflavin <=> ADP + FMN (R00549, EC 2.7.1.26). Catalysed by riboflavin kinase / FMN adenylyltransferase: CTM68_09350.
9. FMN <=> FAD. ATP + FMN <=> Diphosphate + FAD (R00161, EC 2.7.7.2). Catalysed by riboflavin kinase / FMN adenylyltransferase: CTM68_09350.

Threonine biosynthesis, aspartate => homoserine => threonine (module M00018, complete in this genome):
1. L-Aspartate <=> 4-Phospho-L-aspartate. ATP + L-Aspartate <=> ADP + 4-Phospho-L-aspartate (R00480, EC 2.7.2.4). Catalysed by aspartate kinase: CTM68_02005.
2. 4-Phospho-L-aspartate <=> L-Aspartate 4-semialdehyde. L-Aspartate 4-semialdehyde + Orthophosphate + NADP+ <=> 4-Phospho-L-aspartate + NADPH + H+ (R02291, EC 1.2.1.11). Catalysed by aspartate-semialdehyde dehydrogenase: asd (CTM68_02025).
3. L-Aspartate 4-semialdehyde <=> L-Homoserine. L-Homoserine + NAD+ <=> L-Aspartate 4-semialdehyde + NADH + H+ (R01773, EC 1.1.1.3). Catalysed by homoserine dehydrogenase: CTM68_02010. Alternatively: L-Homoserine + NADP+ <=> L-Aspartate 4-semialdehyde + NADPH + H+ (R01775, EC 1.1.1.3). Catalysed by homoserine dehydrogenase: CTM68_02010.
4. L-Homoserine <=> O-Phospho-L-homoserine. ATP + L-Homoserine <=> ADP + O-Phospho-L-homoserine (R01771, EC 2.7.1.39). Catalysed by homoserine kinase: CTM68_02020; homoserine kinase type II: CTM68_03075.
5. O-Phospho-L-homoserine <=> L-Threonine. O-Phospho-L-homoserine + H2O <=> L-Threonine + Orthophosphate (R01466, EC 4.2.3.1). Catalysed by threonine synthase: CTM68_02015.

Leucine biosynthesis, 2-oxoisovalerate => 2-oxoisocaproate (module M00432, complete in this genome):
1. 3-Methyl-2-oxobutanoic acid + Acetyl-CoA <=> alpha-Isopropylmalate. alpha-Isopropylmalate + CoA <=> Acetyl-CoA + 3-Methyl-2-oxobutanoic acid + H2O (R01213, EC 2.3.3.13). Catalysed by 2-isopropylmalate synthase: CTM68_04220.
2. alpha-Isopropylmalate <=> (2R,3S)-3-Isopropylmalate. alpha-Isopropylmalate <=> 2-Isopropylmaleate + H2O (R03968, EC 4.2.1.33). Catalysed by 3-isopropylmalate/(R)-2-methylmalate dehydratase large subunit: leuC (CTM68_04225); 3-isopropylmalate/(R)-2-methylmalate dehydratase small subunit: leuD (CTM68_04230). Then: (2R,3S)-3-Isopropylmalate <=> 2-Isopropylmaleate + H2O (R04001, EC 4.2.1.33). Catalysed by 3-isopropylmalate/(R)-2-methylmalate dehydratase large subunit: leuC; 3-isopropylmalate/(R)-2-methylmalate dehydratase small subunit: leuD.
3. (2R,3S)-3-Isopropylmalate => 4-Methyl-2-oxopentanoate. (2R,3S)-3-Isopropylmalate + NAD+ <=> (2S)-2-Isopropyl-3-oxosuccinate + NADH + H+ (R04426, EC 1.1.1.85). Catalysed by 3-isopropylmalate dehydrogenase: leuB (CTM68_04235). Then: 4-Methyl-2-oxopentanoate + CO2 <=> (2S)-2-Isopropyl-3-oxosuccinate (R01652). Non-enzymatic.

Cysteine biosynthesis, serine => cysteine (module M00021, complete in this genome):
1. L-Serine <=> O-Acetyl-L-serine. L-Serine + Acetyl-CoA <=> O-Acetyl-L-serine + CoA (R00586, EC 2.3.1.30). Catalysed by serine O-acetyltransferase: cysE (CTM68_02610).
2. O-Acetyl-L-serine + Hydrogen sulfide <=> L-Cysteine. O-Acetyl-L-serine + Hydrogen sulfide <=> L-Cysteine + Acetate (R00897, EC 2.5.1.47). Catalysed by cysteine synthase: cysK (CTM68_00645), cysK (CTM68_02615).

C5 isoprenoid biosynthesis, non-mevalonate pathway (module M00096, partly present):
1. D-Glyceraldehyde 3-phosphate + Pyruvate <=> 1-Deoxy-D-xylulose 5-phosphate. Pyruvate + D-Glyceraldehyde 3-phosphate <=> 1-Deoxy-D-xylulose 5-phosphate + CO2 (R05636, EC 2.2.1.7). Catalysed by 1-deoxy-D-xylulose-5-phosphate synthase: dxs (CTM68_00585), CTM68_03240.
2. 1-Deoxy-D-xylulose 5-phosphate <=> 2-C-Methyl-D-erythritol 4-phosphate. 2-C-Methyl-D-erythritol 4-phosphate + NADP+ <=> 1-Deoxy-D-xylulose 5-phosphate + NADPH + H+ (R05688, EC 1.1.1.267). Catalysed by 1-deoxy-D-xylulose-5-phosphate reductoisomerase: CTM68_01060.
3. 2-C-Methyl-D-erythritol 4-phosphate <=> 4-(Cytidine 5'-diphospho)-2-C-methyl-D-erythritol. 2-C-Methyl-D-erythritol 4-phosphate + CTP <=> 4-(Cytidine 5'-diphospho)-2-C-methyl-D-erythritol + Diphosphate (R05633, EC 2.7.7.60). Catalysed by 2-C-methyl-D-erythritol 4-phosphate cytidylyltransferase: ispD (CTM68_04025).
4. 4-(Cytidine 5'-diphospho)-2-C-methyl-D-erythritol <=> 2-Phospho-4-(cytidine 5'-diphospho)-2-C-methyl-D-erythritol. 4-(Cytidine 5'-diphospho)-2-C-methyl-D-erythritol + ATP <=> 2-Phospho-4-(cytidine 5'-diphospho)-2-C-methyl-D-erythritol + ADP (R05634, EC 2.7.1.148). Catalysed by 4-diphosphocytidyl-2-C-methyl-D-erythritol kinase: ispE (CTM68_05225).
5. 2-Phospho-4-(cytidine 5'-diphospho)-2-C-methyl-D-erythritol <=> 2-C-Methyl-D-erythritol 2,4-cyclodiphosphate. 2-Phospho-4-(cytidine 5'-diphospho)-2-C-methyl-D-erythritol <=> 2-C-Methyl-D-erythritol 2,4-cyclodiphosphate + CMP (R05637, EC 4.6.1.12). Catalysed by 2-C-methyl-D-erythritol 2,4-cyclodiphosphate synthase: CTM68_04675.
6. 2-C-Methyl-D-erythritol 2,4-cyclodiphosphate <=> 1-Hydroxy-2-methyl-2-butenyl 4-diphosphate. 2-C-Methyl-D-erythritol 2,4-cyclodiphosphate + 2 Reduced ferredoxin <=> 1-Hydroxy-2-methyl-2-butenyl 4-diphosphate + H2O + 2 Oxidized ferredoxin (R08689, EC 1.17.7.1). Catalysed by (E)-4-hydroxy-3-methylbut-2-enyl-diphosphate synthase: CTM68_02520. Alternatively: 1-Hydroxy-2-methyl-2-butenyl 4-diphosphate + H2O + Oxidized flavodoxin <=> 2-C-Methyl-D-erythritol 2,4-cyclodiphosphate + Reduced flavodoxin (R10859, EC 1.17.7.3). Catalysed by (E)-4-hydroxy-3-methylbut-2-enyl-diphosphate synthase: CTM68_02520.
7. 1-Hydroxy-2-methyl-2-butenyl 4-diphosphate <=> Isopentenyl diphosphate. Reaction R05884. No gene is listed for this step.
8. Isopentenyl diphosphate <=> Dimethylallyl diphosphate. Reaction R01123. No gene is listed for this step.

Siroheme biosynthesis, glutamyl-tRNA => siroheme (module M00846, partly present):
1. L-Glutamyl-tRNA(Glu) <=> (S)-4-Amino-5-oxopentanoate. L-Glutamyl-tRNA(Glu) + NADPH + H+ <=> (S)-4-Amino-5-oxopentanoate + tRNA(Glu) + NADP+ (R04109, EC 1.2.1.70). Catalysed by glutamyl-tRNA reductase: hemA (CTM68_10690).
2. (S)-4-Amino-5-oxopentanoate <=> 5-Aminolevulinate. 5-Aminolevulinate <=> (S)-4-Amino-5-oxopentanoate (R02272, EC 5.4.3.8). Catalysed by glutamate-1-semialdehyde 2,1-aminomutase: hemL (CTM68_01230).
3. 5-Aminolevulinate <=> Porphobilinogen. 2 5-Aminolevulinate <=> Porphobilinogen + 2 H2O (R00036, EC 4.2.1.24). Catalysed by porphobilinogen synthase: CTM68_07885.
4. Porphobilinogen <=> Hydroxymethylbilane. 4 Porphobilinogen + H2O <=> Hydroxymethylbilane + 4 Ammonia (R00084, EC 2.5.1.61). Catalysed by hydroxymethylbilane synthase: hemC (CTM68_10685).
5. Hydroxymethylbilane <=> Uroporphyrinogen III. Hydroxymethylbilane <=> Uroporphyrinogen III + H2O (R03165, EC 4.2.1.75). Catalysed by uroporphyrinogen III methyltransferase / synthase: cobA (CTM68_10675).
6. Uroporphyrinogen III <=> Precorrin 2. 2 S-Adenosyl-L-methionine + Uroporphyrinogen III <=> 2 S-Adenosyl-L-homocysteine + Precorrin 2 (R03194, EC 2.1.1.107). Catalysed by uroporphyrinogen III methyltransferase / synthase: cobA.
7. Precorrin 2 <=> Sirohydrochlorin. Precorrin 2 + NAD+ <=> Sirohydrochlorin + NADH + H+ (R03947, EC 1.3.1.76). Catalysed by precorrin-2 dehydrogenase: CTM68_01225.
8. Sirohydrochlorin <=> Siroheme. Reaction R02864. No gene is listed for this step.

Shikimate pathway, phosphoenolpyruvate + erythrose-4P => chorismate (module M00022, partly present):
1. Phosphoenolpyruvate + D-Erythrose 4-phosphate <=> 2-Dehydro-3-deoxy-D-arabino-heptonate 7-phosphate. Phosphoenolpyruvate + D-Erythrose 4-phosphate + H2O <=> 2-Dehydro-3-deoxy-D-arabino-heptonate 7-phosphate + Orthophosphate (R01826, EC 2.5.1.54). Catalysed by 3-deoxy-7-phosphoheptulonate synthase: aroF (CTM68_05010).
2. 2-Dehydro-3-deoxy-D-arabino-heptonate 7-phosphate <=> 3-Dehydroquinate. Reaction R03083. No gene is listed for this step.
3. 3-Dehydroquinate <=> 3-Dehydroshikimate. 3-Dehydroquinate <=> 3-Dehydroshikimate + H2O (R03084, EC 4.2.1.10). Catalysed by 3-dehydroquinate dehydratase II: aroQ (CTM68_04800).
4. 3-Dehydroshikimate <=> Shikimate. Reaction R02413. No gene is listed for this step.
5. Shikimate <=> Shikimate 3-phosphate. ATP + Shikimate <=> ADP + Shikimate 3-phosphate (R02412, EC 2.7.1.71). Catalysed by shikimate kinase: CTM68_00985.
6. Shikimate 3-phosphate <=> 5-O-(1-Carboxyvinyl)-3-phosphoshikimate. Phosphoenolpyruvate + Shikimate 3-phosphate <=> Orthophosphate + 5-O-(1-Carboxyvinyl)-3-phosphoshikimate (R03460, EC 2.5.1.19). Catalysed by 3-phosphoshikimate 1-carboxyvinyltransferase: aroA (CTM68_00700).
7. 5-O-(1-Carboxyvinyl)-3-phosphoshikimate <=> Chorismate. 5-O-(1-Carboxyvinyl)-3-phosphoshikimate <=> Chorismate + Orthophosphate (R01714, EC 4.2.3.5). Catalysed by chorismate synthase: CTM68_00695.

Trehalose biosynthesis, D-glucose-1P => trehalose (module M00565, partly present):
1. D-Glucose 1-phosphate <=> ADP-glucose. ATP + D-Glucose 1-phosphate <=> Diphosphate + ADP-glucose (R00948, EC 2.7.7.27). Catalysed by glucose-1-phosphate adenylyltransferase: CTM68_09655, glgD (CTM68_09660).
2. ADP-glucose <=> Amylose. ADP-glucose + Amylose <=> ADP + Amylose (R02421, EC 2.4.1.21). Catalysed by starch synthase: CTM68_09665.
3. Amylose <=> Starch (R02110, EC 2.4.1.18). Catalysed by 1,4-alpha-glucan branching enzyme: CTM68_09650.
4. Starch <=> Maltodextrin. Starch + n H2O <=> (n+1) Maltodextrin (R11261, EC 3.2.1.68). Catalysed by isoamylase: CTM68_07815.
5. Maltodextrin <=> 1-alpha-D-[(1->4)-alpha-D-Glucosyl](n-1)-alpha-D-glucopyranoside. Reaction R01824. No gene is listed for this step.
6. 1-alpha-D-[(1->4)-alpha-D-Glucosyl](n-1)-alpha-D-glucopyranoside <=> alpha,alpha-Trehalose. Reaction R11256. No gene is listed for this step.

C10-C20 isoprenoid biosynthesis, bacteria (module M00364, partly present):
1. Dimethylallyl diphosphate + Isopentenyl diphosphate <=> Geranyl diphosphate. Dimethylallyl diphosphate + Isopentenyl diphosphate <=> Diphosphate + Geranyl diphosphate (R01658, EC 2.5.1.1). Catalysed by geranylgeranyl diphosphate synthase, type II: CTM68_00485.
2. Geranyl diphosphate + Isopentenyl diphosphate <=> trans,trans-Farnesyl diphosphate. Geranyl diphosphate + Isopentenyl diphosphate <=> Diphosphate + trans,trans-Farnesyl diphosphate (R02003, EC 2.5.1.10). Catalysed by geranylgeranyl diphosphate synthase, type II: CTM68_00485.
3. trans,trans-Farnesyl diphosphate + Isopentenyl diphosphate <=> Geranylgeranyl diphosphate. trans,trans-Farnesyl diphosphate + Isopentenyl diphosphate <=> Diphosphate + Geranylgeranyl diphosphate (R02061, EC 2.5.1.29). Catalysed by geranylgeranyl diphosphate synthase, type II: CTM68_00485.

dTDP-L-Rha biosynthesis, Glc-1P => dTDP-L-Rha (module M00793, partly present):
1. D-Glucose 1-phosphate <=> dTDP-glucose. Reaction R02328. No gene is listed for this step.
2. dTDP-glucose <=> dTDP-4-oxo-6-deoxy-D-glucose. dTDP-glucose <=> dTDP-4-oxo-6-deoxy-D-glucose + H2O (R06513, EC 4.2.1.46). Catalysed by dTDP-glucose 4,6-dehydratase: CTM68_07470.
3. dTDP-4-oxo-6-deoxy-D-glucose <=> dTDP-4-dehydro-beta-L-rhamnose (R06514, EC 5.1.3.13). Catalysed by dTDP-4-dehydrorhamnose 3,5-epimerase: rfbC (CTM68_07360).
4. dTDP-4-dehydro-beta-L-rhamnose <=> dTDP-L-rhamnose. dTDP-L-rhamnose + NADP+ <=> dTDP-4-dehydro-beta-L-rhamnose + NADPH + H+ (R02777, EC 1.1.1.133). Catalysed by dTDP-4-dehydrorhamnose reductase: rfbD (CTM68_07365).

Further reactions:
* Acetyl-CoA <=> Acetoacetyl-CoA. 2 Acetyl-CoA <=> CoA + Acetoacetyl-CoA (R00238, EC 2.3.1.9). Catalysed by acetyl-CoA C-acetyltransferase: CTM68_09205.
* L-Histidinol phosphate <=> L-Histidinol. L-Histidinol phosphate + H2O <=> L-Histidinol + Orthophosphate (R03013, EC 3.1.3.15). Catalysed by histidinol-phosphatase (PHP family): CTM68_01140.
* L-Glutamate <=> L-Glutamyl-tRNA(Glu). tRNA(Glu) + L-Glutamate + ATP <=> L-Glutamyl-tRNA(Glu) + Diphosphate + AMP (R05578, EC 6.1.1.17). Catalysed by glutamyl-tRNA synthetase: CTM68_01110.
* Anthraniloyl-CoA <=> 2-Methylquinolin-4-ol. Anthraniloyl-CoA + 2 Malonyl-CoA <=> 2-Methylquinolin-4-ol + 3 CO2 + 3 CoA (R12049, EC 2.3.1.-). Catalysed by acyl carrier protein: CTM68_09255.
* Indoleglycerol phosphate <=> Indole. Indoleglycerol phosphate <=> Indole + D-Glyceraldehyde 3-phosphate (R02340, EC 4.2.1.20). Catalysed by tryptophan synthase beta chain: trpB (CTM68_00210).
* L-Methionine <=> S-Adenosyl-L-methionine. Orthophosphate + Diphosphate + S-Adenosyl-L-methionine <=> ATP + L-Methionine + H2O (R00177, EC 2.5.1.6). Catalysed by S-adenosylmethionine synthetase: CTM68_08555.
* Ammonia <=> L-Glutamine. ATP + L-Glutamate + Ammonia <=> ADP + Orthophosphate + L-Glutamine (R00253, EC 6.3.1.2). Catalysed by glutamine synthetase: CTM68_07970.
* L-Glutamine <=> Carbamoyl phosphate. 2 ATP + L-Glutamine + HCO3- + H2O <=> 2 ADP + Orthophosphate + L-Glutamate + Carbamoyl phosphate (R00575, EC 6.3.5.5). Catalysed by carbamoyl-phosphate synthase large subunit: CTM68_01195; carbamoyl-phosphate synthase small subunit: CTM68_01205.
* Indoleglycerol phosphate <=> L-Tryptophan. L-Serine + Indoleglycerol phosphate <=> L-Tryptophan + D-Glyceraldehyde 3-phosphate + H2O (R02722, EC 4.2.1.20). Catalysed by tryptophan synthase beta chain: trpB.
* Chorismate <=> Prephenate (R01715, EC 5.4.99.5). Catalysed by chorismate mutase: CTM68_06995.
* Phenylpyruvate <=> L-Phenylalanine. L-Phenylalanine + 2-Oxoglutarate <=> Phenylpyruvate + L-Glutamate (R00694, EC 2.6.1.1). Catalysed by aspartate aminotransferase: CTM68_00330.
* L-Ornithine <=> D-Ornithine (R00672, EC 5.1.1.12). Catalysed by ornithine racemase: CTM68_09120.
* trans,trans-Farnesyl diphosphate <=> di-trans,poly-cis-Undecaprenyl diphosphate. trans,trans-Farnesyl diphosphate + 8 Isopentenyl diphosphate <=> di-trans,poly-cis-Undecaprenyl diphosphate + 8 Diphosphate (R06447, EC 2.5.1.31). Catalysed by undecaprenyl diphosphate synthase: CTM68_01070.
* Acyl-carrier protein + Malonyl-CoA <=> Malonyl-[acyl-carrier protein]. Malonyl-CoA + Acyl-carrier protein <=> CoA + Malonyl-[acyl-carrier protein] (R01626, EC 2.3.1.39). Catalysed by [acyl-carrier-protein] S-malonyltransferase: fabD (CTM68_09260).
* Acetyl-CoA <=> Malonyl-CoA. ATP + Acetyl-CoA + HCO3- <=> ADP + Orthophosphate + Malonyl-CoA (R00742, EC 6.4.1.2). Catalysed by acetyl-CoA carboxylase carboxyl transferase subunit alpha: CTM68_09095; acetyl-CoA carboxylase carboxyl transferase subunit beta: CTM68_09090.
* Acetaldehyde <=> Acetate. Acetaldehyde + NAD+ + H2O <=> Acetate + NADH + H+ (R00710, EC 1.2.1.3). Catalysed by aldehyde dehydrogenase (NAD+): CTM68_06535.
* Malonyl-CoA <=> Dodecanoyl-[acyl-carrier protein]. Malonyl-CoA + Acetyl-CoA <=> Dodecanoyl-[acyl-carrier protein] (R11671). Catalysed by 3-oxoacyl-[acyl-carrier protein] reductase: fabG (CTM68_09200); [acyl-carrier-protein] S-malonyltransferase: fabD.
* L-Aspartate <=> Oxaloacetate. L-Aspartate + 2-Oxoglutarate <=> Oxaloacetate + L-Glutamate (R00355, EC 2.6.1.1). Catalysed by aspartate aminotransferase: CTM68_00330.
* Oxaloacetate <=> Phosphoenolpyruvate. ATP + Oxaloacetate <=> ADP + Phosphoenolpyruvate + CO2 (R00341, EC 4.1.1.49). Catalysed by phosphoenolpyruvate carboxykinase (ATP): pckA (CTM68_10150).
* Pyruvate <=> Phosphoenolpyruvate. ATP + Pyruvate <=> ADP + Phosphoenolpyruvate (R00200, EC 2.7.1.40). Catalysed by pyruvate kinase: CTM68_05095.
* Pyruvate <=> Acetyl-CoA. 2 Reduced ferredoxin + Acetyl-CoA + CO2 + 2 H+ <=> 2 Oxidized ferredoxin + Pyruvate + CoA (R01196, EC 1.2.7.1). Catalysed by pyruvate-ferredoxin/flavodoxin oxidoreductase: nifJ (CTM68_01280), nifJ (CTM68_08750).
* L-Tyrosine <=> 3-(4-Hydroxyphenyl)pyruvate. L-Tyrosine + 2-Oxoglutarate <=> 3-(4-Hydroxyphenyl)pyruvate + L-Glutamate (R00734, EC 2.6.1.1). Catalysed by aspartate aminotransferase: CTM68_00330.
* Dimethylallyl diphosphate <=> tRNA containing 6-isopentenyladenosine. Dimethylallyl diphosphate + tRNA adenine <=> Diphosphate + tRNA containing 6-isopentenyladenosine (R01122, EC 2.5.1.75). Catalysed by tRNA dimethylallyltransferase: CTM68_06100.
* 3-Phospho-D-glycerate <=> 3-Phospho-D-glyceroyl phosphate. ATP + 3-Phospho-D-glycerate <=> ADP + 3-Phospho-D-glyceroyl phosphate (R01512, EC 2.7.2.3). Catalysed by phosphoglycerate kinase: pgk (CTM68_03040).
* L-Serine <=> Pyruvate. L-Serine <=> Pyruvate + Ammonia (R00220, EC 4.3.1.17, 4.3.1.19). Catalysed by L-serine dehydratase: CTM68_06945; threonine dehydratase: CTM68_02180, CTM68_04205.
* L-Cystathionine <=> L-Homocysteine. L-Cystathionine + H2O <=> L-Homocysteine + Ammonia + Pyruvate (R01286, EC 4.4.1.13). Catalysed by cysteine-S-conjugate beta-lyase: CTM68_00660, CTM68_05880.
* L-Homocysteine <=> L-Methionine. 5-Methyltetrahydrofolate + L-Homocysteine <=> Tetrahydrofolate + L-Methionine (R00946, EC 2.1.1.13). Catalysed by 5-methyltetrahydrofolate--homocysteine methyltransferase: CTM68_10235.
* 2-(2'-Methylthio)ethylmalic acid <=> 3-(2'-Methylthio)ethylmalic acid (R08620, EC 4.2.1.170). Catalysed by 3-isopropylmalate/(R)-2-methylmalate dehydratase large subunit: leuC.
* 2-Oxo-5-methylthiopentanoic acid <=> Homomethionine. 2-Oxo-5-methylthiopentanoic acid + L-Amino acid <=> Homomethionine + 2-Oxo acid (R08622, EC 2.6.1.-). Catalysed by branched-chain amino acid aminotransferase: CTM68_08545.
* 2-Phospho-D-glycerate <=> Phosphoenolpyruvate. 2-Phospho-D-glycerate <=> Phosphoenolpyruvate + H2O (R00658, EC 4.2.1.11). Catalysed by enolase 1/2/3: CTM68_05090.
* 2-Phospho-D-glycerate <=> 3-Phospho-D-glycerate (R01518, EC 5.4.2.11). Catalysed by 2,3-bisphosphoglycerate-dependent phosphoglycerate mutase: CTM68_10025.
* Ammonia <=> L-Glutamine. L-Glutamine + H2O <=> L-Glutamate + Ammonia (R00256, EC 3.5.1.2, 6.3.5.5). Catalysed by glutaminase: glsA (CTM68_02675); carbamoyl-phosphate synthase large subunit: CTM68_01195; carbamoyl-phosphate synthase small subunit: CTM68_01205.
* ATP + Glycerol <=> ADP + sn-Glycerol 3-phosphate (R00847, EC 2.7.1.30). Catalysed by glycerol kinase: glpK (CTM68_03185).
* Links D-Glyceraldehyde and D-Glycerate. D-Glyceraldehyde + NAD+ + H2O <=> D-Glycerate + NADH + H+ (R01752, EC 1.2.1.3). Catalysed by aldehyde dehydrogenase (NAD+): CTM68_06535.
* CDP-diacylglycerol <=> Phosphatidylserine. CDP-diacylglycerol + L-Serine <=> CMP + Phosphatidylserine (R01800, EC 2.7.8.8). Catalysed by CDP-diacylglycerol---serine O-phosphatidyltransferase: pssA (CTM68_07820).
* Phosphatidylserine <=> Phosphatidylethanolamine. Phosphatidylserine <=> Phosphatidylethanolamine + CO2 (R02055, EC 4.1.1.65). Catalysed by phosphatidylserine decarboxylase: CTM68_07930.
* Phosphatidate <=> CDP-diacylglycerol. CTP + Phosphatidate <=> Diphosphate + CDP-diacylglycerol (R01799, EC 2.7.7.41). Catalysed by phosphatidate cytidylyltransferase: CTM68_01065, CTM68_02195.
* sn-Glycerol 3-phosphate <=> Glycerone phosphate. sn-Glycerol 3-phosphate + NAD+ <=> Glycerone phosphate + NADH + H+ (R00842, EC 1.1.1.94). Catalysed by glycerol-3-phosphate dehydrogenase (NAD(P)+): CTM68_03490.
* sn-Glycerol 3-phosphate <=> Glycerone phosphate. sn-Glycerol 3-phosphate + NADP+ <=> Glycerone phosphate + NADPH + H+ (R00844, EC 1.1.1.94). Catalysed by glycerol-3-phosphate dehydrogenase (NAD(P)+): CTM68_03490.
* sn-Glycerol 3-phosphate <=> Glycerone phosphate. sn-Glycerol 3-phosphate + FAD <=> Glycerone phosphate + FADH2 (R00848, EC 1.1.5.3). Catalysed by glycerol-3-phosphate dehydrogenase: CTM68_03165.
* sn-Glycerol 3-phosphate <=> 1-Acyl-sn-glycerol 3-phosphate. Acyl phosphate + sn-Glycerol 3-phosphate <=> 1-Acyl-sn-glycerol 3-phosphate + Orthophosphate (R12241, EC 2.3.1.275). Catalysed by acyl phosphate:glycerol-3-phosphate acyltransferase: plsY (CTM68_09010).
* D-Ribulose 5-phosphate <=> D-Xylulose 5-phosphate (R01529, EC 5.1.3.1). Catalysed by ribulose-phosphate 3-epimerase: CTM68_08170.
* D-Fructose 6-phosphate <=> D-Fructose 1,6-bisphosphate. ATP + D-Fructose 6-phosphate <=> ADP + D-Fructose 1,6-bisphosphate (R00756, EC 2.7.1.11). Catalysed by 6-phosphofructokinase 1: pfkA (CTM68_09100).
* D-Fructose 1,6-bisphosphate <=> Glycerone phosphate + D-Glyceraldehyde 3-phosphate (R01068, EC 4.1.2.13). Catalysed by fructose-bisphosphate aldolase, class I: CTM68_08855.
* D-Glyceraldehyde 3-phosphate <=> Glycerone phosphate (R01015, EC 5.3.1.1). Catalysed by triosephosphate isomerase (TIM): CTM68_04170.
* D-Glyceraldehyde 3-phosphate <=> 3-Phospho-D-glyceroyl phosphate. D-Glyceraldehyde 3-phosphate + Orthophosphate + NAD+ <=> 3-Phospho-D-glyceroyl phosphate + NADH + H+ (R01061, EC 1.2.1.12). Catalysed by glyceraldehyde 3-phosphate dehydrogenase (phosphorylating): gap (CTM68_03030).
* D-Glyceraldehyde 3-phosphate + D-Fructose 6-phosphate <=> D-Erythrose 4-phosphate + D-Xylulose 5-phosphate. D-Fructose 6-phosphate + D-Glyceraldehyde 3-phosphate <=> D-Erythrose 4-phosphate + D-Xylulose 5-phosphate (R01067, EC 2.2.1.1). Catalysed by transketolase: CTM68_01290, CTM68_01295.
* D-Glyceraldehyde 3-phosphate + Sedoheptulose 7-phosphate <=> D-Xylulose 5-phosphate + D-Ribose 5-phosphate. Sedoheptulose 7-phosphate + D-Glyceraldehyde 3-phosphate <=> D-Ribose 5-phosphate + D-Xylulose 5-phosphate (R01641, EC 2.2.1.1). Catalysed by transketolase: CTM68_01290, CTM68_01295.
* D-Ribose 5-phosphate <=> 5-Phospho-alpha-D-ribose 1-diphosphate. ATP + D-Ribose 5-phosphate <=> AMP + 5-Phospho-alpha-D-ribose 1-diphosphate (R01049, EC 2.7.6.1). Catalysed by ribose-phosphate pyrophosphokinase: CTM68_05695.
* D-Ribose 5-phosphate <=> D-Ribulose 5-phosphate (R01056, EC 5.3.1.6). Catalysed by ribose 5-phosphate isomerase B: rpiB (CTM68_07545).
* D-Fructose 6-phosphate <=> D-Fructose 1,6-bisphosphate. D-Fructose 1,6-bisphosphate + H2O <=> D-Fructose 6-phosphate + Orthophosphate (R00762, EC 3.1.3.11). Catalysed by fructose-1,6-bisphosphatase II: glpX (CTM68_00295); fructose-1,6-bisphosphatase III: CTM68_07810.
* Indole <=> L-Tryptophan. L-Serine + Indole <=> L-Tryptophan + H2O (R00674, EC 4.2.1.20). Catalysed by tryptophan synthase beta chain: trpB.
* L-Arginine <=> Agmatine. L-Arginine <=> Agmatine + CO2 (R00566, EC 4.1.1.19). Catalysed by arginine decarboxylase: CTM68_06375.
* D-Glucose 1-phosphate <=> alpha-D-Glucose 6-phosphate (R00959, EC 5.4.2.2). Catalysed by phosphoglucomutase: CTM68_00790.
* alpha-D-Glucose 6-phosphate <=> beta-D-Glucose 6-phosphate (R02739, EC 5.3.1.9). Catalysed by glucose-6-phosphate isomerase: CTM68_05325.
* alpha-D-Glucose 6-phosphate <=> beta-D-Fructose 6-phosphate (R02740, EC 5.3.1.9). Catalysed by glucose-6-phosphate isomerase: CTM68_05325.
* alpha-D-Glucose 6-phosphate <=> D-Fructose 6-phosphate (R13199, EC 5.3.1.9). Catalysed by glucose-6-phosphate isomerase: CTM68_05325.
* D-Glucose 1-phosphate <=> D-Glucose 6-phosphate (R08639, EC 5.4.2.2). Catalysed by phosphoglucomutase: CTM68_00790.
* D-Glucose 6-phosphate <=> D-Glucose. ATP + D-Glucose <=> ADP + D-Glucose 6-phosphate (R00299, EC 2.7.1.2). Catalysed by glucokinase: CTM68_09445.
* D-Glucose 6-phosphate <=> D-Fructose 6-phosphate (R00771, EC 5.3.1.9). Catalysed by glucose-6-phosphate isomerase: CTM68_05325.
* Starch <=> D-Glucose 1-phosphate. Starch + Orthophosphate <=> Amylose + D-Glucose 1-phosphate (R02111, EC 2.4.1.1). Catalysed by glycogen phosphorylase: CTM68_09645; 4-alpha-glucanotransferase: malQ (CTM68_09640).
* L-Homoserine <=> O-Succinyl-L-homoserine. Succinyl-CoA + L-Homoserine <=> CoA + O-Succinyl-L-homoserine (R01777, EC 2.3.1.46). Catalysed by homoserine O-succinyltransferase/O-acetyltransferase: CTM68_03340.
* O-Succinyl-L-homoserine <=> Succinate + L-Cystathionine. O-Succinyl-L-homoserine + L-Cysteine <=> L-Cystathionine + Succinate (R03260, EC 2.5.1.48). Catalysed by cystathionine gamma-synthase: CTM68_07785.
* L-Threonine <=> Glycine. L-Threonine <=> Glycine + Acetaldehyde (R00751, EC 4.1.2.48). Catalysed by threonine aldolase: CTM68_03020.
* L-Threonine <=> 2-Oxobutanoate. L-Threonine <=> 2-Oxobutanoate + Ammonia (R00996, EC 4.3.1.19). Catalysed by threonine dehydratase: CTM68_02180, CTM68_04205.
* Aminofructose 6-phosphate <=> Iminoerythrose 4-phosphate. Aminofructose 6-phosphate + D-Ribose 5-phosphate <=> Iminoerythrose 4-phosphate + Sedoheptulose 7-phosphate (R06590, EC 2.2.1.1). Catalysed by transketolase: CTM68_01290, CTM68_01295.
* AMP <=> ADP. ATP + AMP <=> 2 ADP (R00127, EC 2.7.4.3). Catalysed by adenylate kinase: CTM68_09385.
* IMP <=> 1-(5'-Phosphoribosyl)-5-formamido-4-imidazolecarboxamide. IMP + H2O <=> 1-(5'-Phosphoribosyl)-5-formamido-4-imidazolecarboxamide (R01127, EC 3.5.4.10). Catalysed by phosphoribosylaminoimidazolecarboxamide formyltransferase / IMP cyclohydrolase: CTM68_10570.
* IMP <=> Xanthosine 5'-phosphate. IMP + NAD+ + H2O <=> Xanthosine 5'-phosphate + NADH + H+ (R01130, EC 1.1.1.205). Catalysed by IMP dehydrogenase: CTM68_02380.
* Xanthosine 5'-phosphate <=> Xanthine. Xanthosine 5'-phosphate + Diphosphate <=> Xanthine + 5-Phospho-alpha-D-ribose 1-diphosphate (R02142, EC 2.4.2.8). Catalysed by hypoxanthine phosphoribosyltransferase: hpt (CTM68_08405).
* Xanthosine <=> Xanthine. Xanthosine + Orthophosphate <=> Xanthine + alpha-D-Ribose 1-phosphate (R02297, EC 2.4.2.1). Catalysed by purine-nucleoside phosphorylase: deoD (CTM68_03455).
* L-Asparagine <=> L-Aspartate. ATP + L-Aspartate + Ammonia <=> AMP + Diphosphate + L-Asparagine (R00483, EC 6.3.1.1). Catalysed by aspartate--ammonia ligase: CTM68_10440.
* L-Asparagine <=> L-Aspartate. L-Asparagine + H2O <=> L-Aspartate + Ammonia (R00485, EC 3.5.1.1). Catalysed by L-asparaginase: CTM68_10905.
* 5-Phosphoribosylamine <=> 5-Phospho-alpha-D-ribose 1-diphosphate. 5-Phosphoribosylamine + Diphosphate + L-Glutamate <=> L-Glutamine + 5-Phospho-alpha-D-ribose 1-diphosphate + H2O (R01072, EC 2.4.2.14). Catalysed by amidophosphoribosyltransferase: CTM68_10555.
* L-Leucine <=> 4-Methyl-2-oxopentanoate. L-Leucine + 2-Oxoglutarate <=> 4-Methyl-2-oxopentanoate + L-Glutamate (R01090, EC 2.6.1.42). Catalysed by branched-chain amino acid aminotransferase: CTM68_08545.
* Butanoyl-CoA <=> Crotonoyl-CoA. Butanoyl-CoA + FAD <=> FADH2 + Crotonoyl-CoA (R01175, EC 1.3.8.1). Catalysed by butyryl-CoA dehydrogenase: CTM68_02115.
* alpha-D-Glucose <=> beta-D-Glucose (R01602, EC 5.1.3.3). Catalysed by aldose 1-epimerase: CTM68_07335.
* beta-D-Glucose <=> beta-D-Glucose 6-phosphate. ATP + beta-D-Glucose <=> ADP + beta-D-Glucose 6-phosphate (R01600, EC 2.7.1.2). Catalysed by glucokinase: CTM68_09445.
* Apo-[acyl-carrier protein] <=> Acyl-carrier protein. CoA + Apo-[acyl-carrier protein] <=> Adenosine 3',5'-bisphosphate + Acyl-carrier protein (R01625, EC 2.7.8.7). Catalysed by holo-[acyl-carrier protein] synthase: acpS (CTM68_01090).
* alpha-D-Glucose <=> alpha-D-Glucose 6-phosphate. ATP + alpha-D-Glucose <=> ADP + alpha-D-Glucose 6-phosphate (R01786, EC 2.7.1.2). Catalysed by glucokinase: CTM68_09445.
* (S)-3-Hydroxybutanoyl-CoA <=> Crotonoyl-CoA. (S)-3-Hydroxybutanoyl-CoA <=> Crotonoyl-CoA + H2O (R03026, EC 4.2.1.150). Catalysed by short-chain-enoyl-CoA hydratase: CTM68_00820.
* (S)-2-Methylbutanoyl-CoA <=> 2-Methylbut-2-enoyl-CoA. (S)-2-Methylbutanoyl-CoA + Acceptor <=> 2-Methylbut-2-enoyl-CoA + Reduced acceptor (R03172, EC 1.3.8.1). Catalysed by butyryl-CoA dehydrogenase: CTM68_02115.
* 5-Phosphoribosylamine <=> 5'-Phosphoribosylglycinamide. ATP + 5-Phosphoribosylamine + Glycine <=> ADP + Orthophosphate + 5'-Phosphoribosylglycinamide (R04144, EC 6.3.4.13). Catalysed by phosphoribosylamine---glycine ligase: CTM68_10580.
* 5'-Phosphoribosylglycinamide <=> 5'-Phosphoribosyl-N-formylglycinamide. 10-Formyltetrahydrofolate + 5'-Phosphoribosylglycinamide <=> Tetrahydrofolate + 5'-Phosphoribosyl-N-formylglycinamide (R04325, EC 2.1.2.2). Catalysed by phosphoribosylglycinamide formyltransferase 1: CTM68_10565.
* 5'-Phosphoribosyl-N-formylglycinamide <=> 2-(Formamido)-N1-(5'-phosphoribosyl)acetamidine. ATP + 5'-Phosphoribosyl-N-formylglycinamide + L-Glutamine + H2O <=> ADP + Orthophosphate + 2-(Formamido)-N1-(5'-phosphoribosyl)acetamidine + L-Glutamate (R04463, EC 6.3.5.3). Catalysed by phosphoribosylformylglycinamidine synthase: CTM68_10540.
* 2-(Formamido)-N1-(5'-phosphoribosyl)acetamidine <=> Aminoimidazole ribotide. ATP + 2-(Formamido)-N1-(5'-phosphoribosyl)acetamidine <=> ADP + Orthophosphate + Aminoimidazole ribotide (R04208, EC 6.3.3.1). Catalysed by phosphoribosylformylglycinamidine cyclo-ligase: CTM68_10560.
* 5-Carboxyamino-1-(5-phospho-D-ribosyl)imidazole <=> 1-(5-Phospho-D-ribosyl)-5-amino-4-imidazolecarboxylate (R07405, EC 5.4.99.18). Catalysed by 5-(carboxyamino)imidazole ribonucleotide mutase: purE (CTM68_10545).
* 1-(5-Phospho-D-ribosyl)-5-amino-4-imidazolecarboxylate <=> 1-(5'-Phosphoribosyl)-5-amino-4-(N-succinocarboxamide)-imidazole. ATP + 1-(5-Phospho-D-ribosyl)-5-amino-4-imidazolecarboxylate + L-Aspartate <=> ADP + Orthophosphate + 1-(5'-Phosphoribosyl)-5-amino-4-(N-succinocarboxamide)-imidazole (R04591, EC 6.3.2.6). Catalysed by phosphoribosylaminoimidazole-succinocarboxamide synthase: CTM68_10550.
* 1-(5'-Phosphoribosyl)-5-amino-4-(N-succinocarboxamide)-imidazole <=> 1-(5'-Phosphoribosyl)-5-amino-4-imidazolecarboxamide. 1-(5'-Phosphoribosyl)-5-amino-4-(N-succinocarboxamide)-imidazole <=> Fumarate + 1-(5'-Phosphoribosyl)-5-amino-4-imidazolecarboxamide (R04559, EC 4.3.2.2). Catalysed by adenylosuccinate lyase: CTM68_08315.
* 1-(5'-Phosphoribosyl)-5-amino-4-imidazolecarboxamide <=> 1-(5'-Phosphoribosyl)-5-formamido-4-imidazolecarboxamide. 10-Formyltetrahydrofolate + 1-(5'-Phosphoribosyl)-5-amino-4-imidazolecarboxamide <=> Tetrahydrofolate + 1-(5'-Phosphoribosyl)-5-formamido-4-imidazolecarboxamide (R04560, EC 2.1.2.3). Catalysed by phosphoribosylaminoimidazolecarboxamide formyltransferase / IMP cyclohydrolase: CTM68_10570.
* UDP-glucose <=> D-Glucose 1-phosphate. UTP + D-Glucose 1-phosphate <=> Diphosphate + UDP-glucose (R00289, EC 2.7.7.9). Catalysed by UTP--glucose-1-phosphate uridylyltransferase: galU (CTM68_07440), galU (CTM68_10505).

Other genes on the map:
* CTM68_07805: pyruvate, phosphate dikinase [K01006; EC 2.7.9.1]
* CTM68_09270: phosphate--acyl-ACP acyltransferase [K03621; EC 2.3.1.274]

Modules complete in this genome:
* Valine/isoleucine biosynthesis, pyruvate => valine / 2-oxobutanoate => isoleucine (M00019)
* Cysteine biosynthesis, serine => cysteine (M00021)
* Riboflavin biosynthesis, plants and bacteria, GTP => riboflavin/FMN/FAD (M00125)
* Threonine biosynthesis, aspartate => homoserine => threonine (M00018)
* Leucine biosynthesis, 2-oxoisovalerate => 2-oxoisocaproate (M00432)

Related pathways:
* Glycolysis / Gluconeogenesis; Citrate cycle (TCA cycle); Pentose phosphate pathway; Arginine biosynthesis; Purine metabolism; Alanine, aspartate and glutamate metabolism; Glycine, serine and threonine metabolism; Monobactam biosynthesis; Cysteine and methionine metabolism; Valine, leucine and isoleucine degradation; Valine, leucine and isoleucine biosynthesis; Lysine biosynthesis; Histidine metabolism; Tryptophan metabolism; Phenylalanine, tyrosine and tryptophan biosynthesis; Novobiocin biosynthesis; Cyanoamino acid metabolism; Starch and sucrose metabolism; Streptomycin biosynthesis; Polyketide sugar unit biosynthesis; Glycerophospholipid metabolism; Glyoxylate and dicarboxylate metabolism; Butanoate metabolism; Riboflavin metabolism; Pantothenate and CoA biosynthesis; Porphyrin metabolism; Terpenoid backbone biosynthesis
